Fructose and mannose metabolism in Bifidobacterium animalis subsp. lactis Bi-07
Subsystem of Path2Models BMID000000142303, a genome-scale metabolic model of Bifidobacterium animalis subsp. lactis Bi-07. It holds 6 reactions and 5 genes.
The model assigns no subsystems; reactions are grouped by the KEGG pathway of their KEGG reaction, so a group may be only a fragment of its pathway. Arrows are two-way because the pipeline did not curate directions.

reaction | equation | compartment | EC | gene rule | PMID
MNXR2184_i: D-fructose-1,6-bisphosphate D-glyceraldehyde-3-phosphate-lyase (glycerone-phosphate-forming) | D-fructofuranose 1,6-bisphosphate(4-) <=> D-glyceraldehyde 3-phosphate + glycerone phosphate | intracellular | 4.1.2.13 | W91_0126 | -
MNXR5115_i: D-glyceraldehyde-3-phosphate aldose-ketose-isomerase | glycerone phosphate <=> D-glyceraldehyde 3-phosphate | intracellular | 5.3.1.1 | W91_0872 | -
MNXR2185_i: D-Fructose 1-phosphate D-glyceraldehyde-3-phosphate-lyase | D-glyceraldehyde + glycerone phosphate <=> D-fructofuranose 1-phosphate(2-) | intracellular | 4.1.2.13 | W91_0126 | -
MNXR59201_i: alpha-D-Glucose aldose-ketose-isomerase | alpha-D-glucose <=> beta-D-fructofuranose | intracellular | 5.3.1.5 | W91_0529 | -
MNXR35952_i: ATP:D-fructose 6-phosphotransferase | H(+) + ADP + beta-D-fructofuranose 6-phosphate(2-) <=> beta-D-fructofuranose + ATP | intracellular | 2.7.1.1, 2.7.1.4 | W91_1205 | -
MNXR35641_i: D-mannose-6-phosphate aldose-ketose-isomerase | beta-D-fructofuranose 6-phosphate(2-) <=> D-mannopyranose 6-phosphate(2-) | intracellular | 5.3.1.8 | W91_0466 | -